Lactobacillus_coryniformis_subsp_coryniformis_CECT_5711 (opencobra/cobratoolbox): Reactions with no subsystem
Organism: Loigolactobacillus coryniformis
9 reactions and 12 genes.

reaction | equation | compartment | EC | gene rule | PMID
ATP synthase (four protons for one ATP) | ADP [cytosol] + 4 H+ [extracellular space] + phosphate [cytosol] → ATP [cytosol] + H2O [cytosol] + 3 H+ [cytosol] | several | - | g.25201.CDS.1067 and g.25201.CDS.1201 and unknown genes and g.25201.CDS.1338 and g.25201.CDS.1073 and unknown genes and g.25201.CDS.1461 | -
cytochrome oxidase bd (ubiquinol-8: 2 protons) | 2 H+ [cytosol] + 0.5 O2 [cytosol] + Ubiquinol-8 [cytosol] → H2O [cytosol] + 2 H+ [extracellular space] + Ubiquinone-8 [cytosol] | several | - | (g.25201.CDS.1871 and g.25201.CDS.1084) or unknown genes and g.25201.CDS.1754 and unknown genes and g.25201.CDS.1916) | -
hydrogenase (ubiquinone-8: 2 protons) | Hydrogen [cytosol] + 2 H+ [cytosol] + Ubiquinone-8 [cytosol] → 2 H+ [extracellular space] + Ubiquinol-8 [cytosol] | several | - | unknown genes and g.25201.CDS.1871 and unknown gene | -
NADH dehydrogenase (ubiquinone-8 ) | H+ + NADH + Ubiquinone-8 → NAD+ + Ubiquinol-8 | cytosol | - | g.25201.CDS.1845 or g.25201.CDS.2521 | -
NADH dehydrogenase (ubiquinone-8 & 3.5 protons) | 4.5 H+ [cytosol] + NADH [cytosol] + Ubiquinone-8 [cytosol] → 3.5 H+ [extracellular space] + NAD+ [cytosol] + Ubiquinol-8 [cytosol] | several | 1.6.5.3 | unknown genes and g.25201.CDS.1219 and unknown genes | -
NADH dehydrogenase (demethylmenaquinone-8 & 0 protons) | 2-Demethylmenaquinone 8 + H+ + NADH → 2-Demethylmenaquinol 8 + NAD+ | cytosol | - | g.25201.CDS.2521 or g.25201.CDS.1845 | -
cytochrome oxidase bd (menaquinol-8: 2 protons) | 2 H+ [cytosol] + Menaquinol 8 [cytosol] + 0.5 O2 [cytosol] → H2O [cytosol] + 2 H+ [extracellular space] + Menaquinone 8 [cytosol] | several | - | g.25201.CDS.1871 or g.25201.CDS.1084 | -
NADH dehydrogenase (menaquinone-8 & 0 protons) | H+ + Menaquinone 8 + NADH → Menaquinol 8 + NAD+ | cytosol | - | g.25201.CDS.1845 or g.25201.CDS.2521 | -
biomass158 | 0.0079397 10-Formyltetrahydrofolate + 0.0079397 2-Demethylmenaquinone 8 + 0.0079397 5-Methyltetrahydrofolate + 0.0079397 acyl carrier protein + 0.0018061 Peptidoglycan polymer (n subunits) + 0.0079397 Adenosylcobalamin + 0.0018061 Anteisoheptadecanoyllipoteichoic acid (n=24), linked, unsubstituted + 0.0018061 Anteisoheptadecanoyllipoteichoic acid (n=24), linked, N-acetyl-D-glucosamine + 0.0018061 Anteisoheptadecanoyllipoteichoic acid (n=24), linked, D-alanine substituted + 0.0018061 Anteisoheptadecanoyllipoteichoic acid (n=24), linked, glucose substituted + 0.26756 L-alanine + 0.0079397 S-Adenosyl-L-methionine + 0.1934 L-argininium(1+) + 0.14833 L-asparagine + 0.14833 L-aspartate(1-) + 41.2914 ATP + 0.0079397 calcium(2+) + 0.0079397 Chloride + 0.0085871 cardiolipin (tetraoctadecanoyl, n-C18:0) + 0.0085871 cardiolipin (14-methyl-hexadecanoyl, anteiso-C17) + 0.0085871 cardiolipin (15-methyl-hexadecanoyl, iso-C17) + 0.0079397 CoA + 0.0079397 Co2+ + 0.026124 CTP + 0.0079397 Cu2+ + 0.056954 L-cysteine + 0.015365 dATP + 0.01151 dCTP + 0.01151 dGTP + DNA replication + 0.015365 dTTP + 0.0079397 FAD + 0.0079397 Fe2+ + 0.0079397 Fe3+ + 0.26101 L-glutamine + 0.26101 L-glutamate(1-) + 0.40933 Glycine + 0.0018061 glycerol teichoic acid (n=45), linked, unsubstituted + 0.0018061 glycerol teichoic acid (n=45), linked, D-ala substituted + 0.0018061 glycerol teichoic acid (n=45), linked, glucose substituted + 0.0079397 Reduced glutathione + 0.042403 GTP + 41.257 H+ + 0.081948 L-histidine + 0.0018061 Isoheptadecanoyllipoteichoic acid (n=24), linked, unsubstituted + 0.0018061 Isoheptadecanoyllipoteichoic acid (n=24), linked, N-acetyl-D-glucosamine + 0.0018061 Isoheptadecanoyllipoteichoic acid (n=24), linked, D-alanine substituted + 0.0018061 Isoheptadecanoyllipoteichoic acid (n=24), linked, glucose substituted + 0.27043 L-isoleucine + 0.0079397 potassium + 0.34746 L-leucine + 0.3237 L-lysinium(1+) + 0.1135 L-methionine + 0.0079397 magnesium + 0.0079397 Mn2+ + 0.0079397 Menaquinone 8 + 0.0079397 NAD+ + 0.0079397 NADP+ + 0.0085871 phosphatidylethanolamine (dioctadecanoyl, n-C18:0) + 0.0085871 Phosphatidylethanolamine (14-methyl-hexadecanoyl, anteiso-C17) + 0.0085871 Phosphatidylethanolamine (15-methyl-hexadecanoyl, iso-C17) + 0.0085871 Phosphatidylglycerol (dioctadecanoyl, n-C18:0) + 0.0085871 Phosphatidylglycerol (14-methyl-hexadecanoyl, anteiso-C17) + 0.0085871 Phosphatidylglycerol (15-methyl-hexadecanoyl, iso-C17) + 0.17619 L-phenylalanine + 0.0079397 Protoheme + 0.16103 L-proline + Protein biosynthesis + 0.0079397 Putrescine + 0.0079397 Pyridoxal 5-phosphate + 0.0079397 Ubiquinone-8 + 0.0079397 Riboflavin + RNA transcription + 0.21675 L-serine + 0.0079397 Siroheme + 0.0079397 sulfate + 0.0079397 Spermidine + 0.0018061 Stearoyllipoteichoic acid (n=24), linked, unsubstituted + 0.0018061 Stearoyllipoteichoic acid (n=24), linked, N-acetyl-D-glucosamine + 0.0018061 Stearoyllipoteichoic acid (n=24), linked, D-alanine substituted + 0.0018061 Stearoyllipoteichoic acid (n=24), linked, glucose substituted + 0.0018061 minor teichoic acid (acetylgalactosamine glucose phosphate, n=30) + 0.0079397 5,6,7,8-Tetrahydrofolate + 0.0079397 Thiamine diphosphate + 0.18684 L-threonine + 0.054496 L-tryptophan + 0.11104 L-tyrosine + 0.0018061 Undecaprenyl diphosphate + 0.028225 UTP + 0.30772 L-valine + 0.0079397 Zinc → 0.0072242 Peptidoglycan polymer (n-1 subunits) + 41.257 ADP + 0.0079397 apoprotein + Produced biomass + 0.0079397 Cobinamide + 0.0079397 5,6-Dimethylbenzimidazole + 45.354 H2O + 41.2491 phosphate + 0.1849 Diphosphate | cytosol | - | - | -